Oxidative Phosphorylation in an organism or community that the file does not name
Subsystem of SRR9274568.asm1 (Gibbons-Lab/2021_microbiome_course_data), a genome-scale metabolic model of an organism or community that the file does not name. It holds 13 reactions and 15 genes.
The model file names no subsystems; reactions are grouped by the subsystem or pathway that their identifiers have in BiGG, VMH, KEGG or MetaCyc, so a group may be only a fragment of its pathway.

reaction | equation | compartment | EC | gene rule | PMID
ATP synthase (four protons for one ATP) (periplasm) | ADP [cytosol] + 4 H+ [periplasm] + Phosphate [cytosol] <-> ATP [cytosol] + H2O [cytosol] + 3 H+ [cytosol] | several | 3.6.3.14 | (k141_15_34 and k141_15_36) or (k141_15_35 and k141_15_36) or (k141_15_34 and k141_15_35 and k141_15_36) | -
Calcium transport via ABC system | ATP [cytosol] + Calcium [extracellular space] + H2O [cytosol] -> ADP [cytosol] + Calcium [cytosol] + H+ [cytosol] + Phosphate [cytosol] | several | 3.6.3.8 | k141_28_13 | -
Cytochrome oxidase bo3 (ubiquinol-8: 4 protons) (periplasm) | 4 H+ [cytosol] + 0.5 O2 [cytosol] + Ubiquinol-8 [cytosol] -> H2O [cytosol] + 4 H+ [periplasm] + Ubiquinone-8 [cytosol] | several | - | - | -
NADH dehydrogenase (ubiquinone-8 ) | H+ + NADH + Ubiquinone-8 -> NAD+ + Ubiquinol-8 | cytosol | - | k141_12_25 | -
NADPH Quinone Reductase (Ubiquinone-8) | H+ + NADPH + Ubiquinone-8 -> NADP+ + Ubiquinol-8 | cytosol | - | k141_12_25 | -
NADPH Quinone Reductase (Menaquinone-8) | H+ + Menaquinone 8 + NADPH -> Menaquinol 8 + NADP+ | cytosol | - | k141_12_142 | -
NAD transhydrogenase | NAD+ + NADPH -> NADH + NADP+ | cytosol | 1.6.1.1, 1.6.1.2, 1.6.1.3 | k141_12_115 or (k141_12_115 and k141_12_117) or (k141_12_115 and k141_12_116 and k141_12_117) | -
Polyphosphate kinase | ATP + Phosphate -> ADP + Diphosphate | cytosol | - | k141_25_145 or k141_25_603 | -
Polyphosphate kinase | ATP + Diphosphate -> ADP + Inorganic triphosphate | cytosol | - | k141_25_145 or k141_25_603 | -
Succinate dehyrdogenase | FADH2 + Ubiquinone-8 -> FAD + Ubiquinol-8 | cytosol | - | k141_25_619 and k141_25_620 | -
Succinate dehydrogenase (irreversible) | Ubiquinone-8 + Succinate -> Fumarate + Ubiquinol-8 | cytosol | - | k141_25_620 or (k141_25_619 and k141_25_620) | -
NAD(P) transhydrogenase (periplasm) | 2 H+ [periplasm] + NADH [cytosol] + NADP+ [cytosol] -> 2 H+ [cytosol] + NAD+ [cytosol] + NADPH [cytosol] | several | 1.6.1.1 | k141_12_115 and k141_12_117 | -
Thioredoxin reductase (NADPH) | H+ + NADPH + Oxidized thioredoxin -> NADP+ + Reduced thioredoxin | cytosol | 1.6.4.5, 1.8.1.9 | k141_25_13 or k141_31_55 or (k141_25_13 and k141_31_55) | -